Valine, leucine and isoleucine degradation - Aggregatibacter actinomycetemcomitans NUM4039
KEGG pathway aacn00280
Organism: Aggregatibacter actinomycetemcomitans NUM4039 (Prokaryotes > Bacteria > other Gammaproteobacteria > Aggregatibacter)
Projected from a reference pathway through KEGG orthologs, so not all of it need apply to this organism.
Class: Metabolism > Amino acid metabolism

## Reactions
* L-Leucine <=> 4-Methyl-2-oxopentanoate. L-Leucine + 2-Oxoglutarate <=> 4-Methyl-2-oxopentanoate + L-Glutamate (R01090, EC 2.6.1.42). Catalysed by branched-chain amino acid aminotransferase: AANUM_1961.
* Enzyme N6-(dihydrolipoyl)lysine => Enzyme N6-(lipoyl)lysine. Enzyme N6-(dihydrolipoyl)lysine + NAD+ <=> Enzyme N6-(lipoyl)lysine + NADH + H+ (R07618, EC 1.8.1.4). Catalysed by dihydrolipoyl dehydrogenase: AANUM_2019.
* Acetyl-CoA <=> Acetoacetyl-CoA. 2 Acetyl-CoA <=> CoA + Acetoacetyl-CoA (R00238, EC 2.3.1.9). Catalysed by acetyl-CoA C-acetyltransferase: atoB (AANUM_0143).
* L-Valine <=> 3-Methyl-2-oxobutanoic acid. L-Valine + 2-Oxoglutarate <=> 3-Methyl-2-oxobutanoic acid + L-Glutamate (R01214, EC 2.6.1.42). Catalysed by branched-chain amino acid aminotransferase: AANUM_1961.
* 2-Methyl-3-oxopropanoate => Propanoyl-CoA. 2-Methyl-3-oxopropanoate + CoA + NAD+ <=> Propanoyl-CoA + CO2 + NADH + H+ (R00922, EC 1.2.1.27). Catalysed by malonate-semialdehyde dehydrogenase (acetylating) / methylmalonate-semialdehyde dehydrogenase: AANUM_1363.
* L-Isoleucine <=> (S)-3-Methyl-2-oxopentanoic acid. L-Isoleucine + 2-Oxoglutarate <=> (S)-3-Methyl-2-oxopentanoic acid + L-Glutamate (R02199, EC 2.6.1.42). Catalysed by branched-chain amino acid aminotransferase: AANUM_1961.
